A KEGG organism pathway
Organism: Rhizobium sp. Y9 (Prokaryotes > Bacteria > Alphaproteobacteria > Rhizobium)
The steps and any description are KEGG's general ones. This genome's genes are matched to them by orthology.
Only part of this genome's gene assignments is listed here.

Reaction sequence 1
1. Pyruvate => (S)-2-Acetolactate. (S)-2-Acetolactate + CO2 <=> 2 Pyruvate (R00226, EC 2.2.1.6). Catalysed by acetolactate synthase I/II/III large subunit: BLX90_07810, BLX90_08210; acetolactate synthase I/III small subunit: BLX90_07805.
2. (S)-2-Acetolactate <=> 3-Hydroxy-3-methyl-2-oxobutanoic acid (R05071, EC 1.1.1.86). Catalysed by ketol-acid reductoisomerase: BLX90_07730.
3. 3-Hydroxy-3-methyl-2-oxobutanoic acid <=> (R)-2,3-Dihydroxy-3-methylbutanoate. (R)-2,3-Dihydroxy-3-methylbutanoate + NADP+ <=> 3-Hydroxy-3-methyl-2-oxobutanoic acid + NADPH + H+ (R04440, EC 1.1.1.86). Catalysed by ketol-acid reductoisomerase: BLX90_07730.
  Alternative to steps 2-3: (S)-2-Acetolactate => (R)-2,3-Dihydroxy-3-methylbutanoate. (R)-2,3-Dihydroxy-3-methylbutanoate + NADP+ <=> (S)-2-Acetolactate + NADPH + H+ (R04439, EC 1.1.1.86). Catalysed by ketol-acid reductoisomerase: BLX90_07730.
4. (R)-2,3-Dihydroxy-3-methylbutanoate => 3-Methyl-2-oxobutanoic acid. (R)-2,3-Dihydroxy-3-methylbutanoate <=> 3-Methyl-2-oxobutanoic acid + H2O (R04441, EC 4.2.1.9). Catalysed by dihydroxy-acid dehydratase: BLX90_07335.
5. 3-Methyl-2-oxobutanoic acid => L-Valine. L-Valine + 2-Oxoglutarate <=> 3-Methyl-2-oxobutanoic acid + L-Glutamate (R01214, EC 2.6.1.42). Catalysed by branched-chain amino acid aminotransferase: BLX90_02645.
6. New starting compound: 2-Oxobutanoate => (S)-2-Aceto-2-hydroxybutanoate. Pyruvate + 2-Oxobutanoate <=> (S)-2-Aceto-2-hydroxybutanoate + CO2 (R08648, EC 2.2.1.6). Catalysed by acetolactate synthase I/II/III large subunit: BLX90_07810, BLX90_08210; acetolactate synthase I/III small subunit: BLX90_07805.
7. (S)-2-Aceto-2-hydroxybutanoate <=> (R)-3-Hydroxy-3-methyl-2-oxopentanoate (R05069, EC 1.1.1.86). Catalysed by ketol-acid reductoisomerase: BLX90_07730.
8. (R)-3-Hydroxy-3-methyl-2-oxopentanoate <=> (R)-2,3-Dihydroxy-3-methylpentanoate. (R)-2,3-Dihydroxy-3-methylpentanoate + NADP+ <=> (R)-3-Hydroxy-3-methyl-2-oxopentanoate + NADPH + H+ (R05068, EC 1.1.1.86). Catalysed by ketol-acid reductoisomerase: BLX90_07730.
9. (R)-2,3-Dihydroxy-3-methylpentanoate => (S)-3-Methyl-2-oxopentanoic acid. (R)-2,3-Dihydroxy-3-methylpentanoate <=> (S)-3-Methyl-2-oxopentanoic acid + H2O (R05070, EC 4.2.1.9). Catalysed by dihydroxy-acid dehydratase: BLX90_07335.
10. (S)-3-Methyl-2-oxopentanoic acid => L-Isoleucine. L-Isoleucine + 2-Oxoglutarate <=> (S)-3-Methyl-2-oxopentanoic acid + L-Glutamate (R02199, EC 2.6.1.42). Catalysed by branched-chain amino acid aminotransferase: BLX90_02645.

Reaction sequence 2
1. 3-Methyl-2-oxobutanoic acid + Acetyl-CoA => alpha-Isopropylmalate. alpha-Isopropylmalate + CoA <=> Acetyl-CoA + 3-Methyl-2-oxobutanoic acid + H2O (R01213, EC 2.3.3.13). Catalysed by 2-isopropylmalate synthase: BLX90_08855, BLX90_17195.
2. alpha-Isopropylmalate <=> (2R,3S)-3-Isopropylmalate. alpha-Isopropylmalate <=> 2-Isopropylmaleate + H2O (R03968, EC 4.2.1.33). Catalysed by 3-isopropylmalate/(R)-2-methylmalate dehydratase large subunit: BLX90_11025; 3-isopropylmalate/(R)-2-methylmalate dehydratase small subunit: BLX90_11415. Then: (2R,3S)-3-Isopropylmalate <=> 2-Isopropylmaleate + H2O (R04001, EC 4.2.1.33). Catalysed by 3-isopropylmalate/(R)-2-methylmalate dehydratase large subunit: BLX90_11025; 3-isopropylmalate/(R)-2-methylmalate dehydratase small subunit: BLX90_11415.
3. (2R,3S)-3-Isopropylmalate => 4-Methyl-2-oxopentanoate. (2R,3S)-3-Isopropylmalate + NAD+ <=> (2S)-2-Isopropyl-3-oxosuccinate + NADH + H+ (R04426, EC 1.1.1.85). Catalysed by 3-isopropylmalate dehydrogenase: BLX90_11420. Then: 4-Methyl-2-oxopentanoate + CO2 <=> (2S)-2-Isopropyl-3-oxosuccinate (R01652). Non-enzymatic.

Reaction sequence 3 (genes listed for only part of it)
1. Pyruvate => (R)-2-Methylmalate. Reaction R07399.
2. (R)-2-Methylmalate => 2-Methylmaleate. (R)-2-Methylmalate <=> 2-Methylmaleate + H2O (R03896, EC 4.2.1.35). Catalysed by 3-isopropylmalate/(R)-2-methylmalate dehydratase large subunit: BLX90_11025; 3-isopropylmalate/(R)-2-methylmalate dehydratase small subunit: BLX90_11415.
3. 2-Methylmaleate => D-erythro-3-Methylmalate. 2-Methylmaleate + H2O <=> D-erythro-3-Methylmalate (R03898, EC 4.2.1.35). Catalysed by 3-isopropylmalate/(R)-2-methylmalate dehydratase large subunit: BLX90_11025; 3-isopropylmalate/(R)-2-methylmalate dehydratase small subunit: BLX90_11415.
4. D-erythro-3-Methylmalate => 2-Oxobutanoate. 2-Oxobutanoate + CO2 + NADH + H+ <=> D-erythro-3-Methylmalate + NAD+ (R00994, EC 1.1.1.85). Catalysed by 3-isopropylmalate dehydrogenase: BLX90_11420.

Further reactions
  L-Threonine => 2-Oxobutanoate. L-Threonine <=> 2-Oxobutanoate + Ammonia (R00996, EC 4.3.1.19). Catalysed by threonine dehydratase: BLX90_04230, BLX90_11140, BLX90_18570.
  L-Leucine <=> 4-Methyl-2-oxopentanoate. L-Leucine + 2-Oxoglutarate <=> 4-Methyl-2-oxopentanoate + L-Glutamate (R01090, EC 2.6.1.42). Catalysed by branched-chain amino acid aminotransferase: BLX90_02645.

Name of this pathway: Valine, leucine and isoleucine biosynthesis - Rhizobium sp. Y9
KEGG pathway rhiy00290
Class: Metabolism > Amino acid metabolism

Modules complete in this genome
  Valine/isoleucine biosynthesis, pyruvate => valine / 2-oxobutanoate => isoleucine (M00019)
  Isoleucine biosynthesis, threonine => 2-oxobutanoate => isoleucine (M00570)
  Leucine biosynthesis, 2-oxoisovalerate => 2-oxoisocaproate (M00432)
